One subsystem of blankName (saracardoso/Metabolic_Models), a genome-scale metabolic model of Homo sapiens: 40 reactions and 81 genes.

- ethanol + NAD+ -> acetaldehyde + H+ + NADH in the cytosol. MAR03905 (EC 1.1.1.1, 1.1.1.71), encoded by ADHFE1 or ADH6 or PTGR3 or ADH1A or ADH7 or ADH1B or ADH5 or ADH4 or ADH1C. PMID 10868354, 12491384, 12818203, 14674758, 15289102, 15299346, 15327949, 15682493, 15713978. Closed in the default model.
- acetaldehyde + H2O + NADP+ -> acetate + 2 H+ + NADPH in the cytosol. MAR04283 (EC 1.2.1.5), encoded by ALDH3B1 or ALDH3A1 or ALDH3B2 or ALDH1A3. PMID 16411662, 2060039, 7779080, 8155713, 8605195, 9228057. Closed in the default model.
- acetate + ATP + CoA -> acetyl-CoA + AMP + PPi in the cytosol. MAR04097 (EC 6.2.1.1), encoded by ACSS2. PMID 10843999, 11150295, 2884217, 4737256, 5995.
- acetate + ATP + H+ -> acetyl adenylate + PPi in the cytosol. MAR04133 (EC 6.2.1.1), encoded by ACSS2. PMID 10843999, 14086739, 238571, 2901103.
- acetyl adenylate + CoA -> acetyl-CoA + AMP + H+ in the cytosol. MAR04108 (EC 6.2.1.1), encoded by ACSS2. PMID 10843999, 14086739, 238571, 2901103.
- ethanol + NADP+ -> acetaldehyde + H+ + NADPH in the cytosol. MAR03907 (EC 1.1.1.2), encoded by AKR1A1.
- CoA + NAD+ + pyruvate -> acetyl-CoA + CO2 + NADH in the mitochondria. MAR04137 (EC 1.2.4.1, 2.3.1.12, 1.8.1.4, 1.2.1.51), encoded by DLD and PDHX and (PDHA1 or PDHA2) and DLAT and PDHB. PMID 11079566, 2643922, 8548923, 2249846. Closed in the default model.
- H+ + NADH + pyruvate <-> L-lactate + NAD+ in the peroxisome. MAR04281 (EC 1.1.1.27), encoded by LDHB or LDHA or UEVLD or LDHC or LDHAL6A or LDHAL6B. PMID 12042361, 17045662, 7449128, 9927705.
- acetaldehyde + H2O + NAD+ -> acetate + 2 H+ + NADH in the mitochondria. MAR08357 (EC 1.2.1.3), encoded by ALDH3A2 or ALDH2 or ALDH1B1 or ALDH9A1 or ALDH7A1. Closed in the default model.
- acetate + ATP + CoA -> acetyl-CoA + AMP + PPi in the mitochondria. MAR04099 (EC 6.2.1.1), encoded by ACSS3 or ACSS1. PMID 10843999, 11150295, 2884217, 4737256, 5995. Closed in the default model.
- H2O + methylglyoxal + NADP+ -> 2 H+ + NADPH + pyruvate in the cytosol. MAR04360 (EC 1.2.1.49), encoded by PTGR3. PMID 20958, 4383524, 4391087, 6014, 7107625, 7107626, 7144586, 7763257, 7993370.
- H+ + NADH + pyruvate <-> L-lactate + NAD+ in the cytosol. MAR04388 (EC 1.1.1.27), encoded by LDHB or LDHA or UEVLD or LDHC or LDHAL6A or LDHAL6B. PMID 12042361, 17045662, 7449128, 9927705.
- 2-phospho-D-glycerate <-> H2O + PEP in the cytosol. MAR04363 (EC 4.2.1.11), encoded by ENO1 or ENO3 or ENO2. PMID 3536714, 7357031.
- ADP + H+ + PEP -> ATP + pyruvate in the cytosol. MAR04358 (EC 2.7.1.40), encoded by PKM or TMEM54 or PKLR or HCN3. PMID 1009117, 7154942. Closed in the default model.
- 2-phospho-D-glycerate <-> 3-phospho-D-glycerate in the cytosol. MAR04365 (EC 5.4.2.11), encoded by PGAM2 or PGAM1 or BPGM or PGAM4. PMID 2840859, 6322090, 9688259.
- 1,3-bisphospho-D-glycerate + ADP <-> 3-phospho-D-glycerate + ATP in the cytosol. MAR04368 (EC 2.7.2.3), encoded by CRISP3 or PGK1 or MIA3 or PGK2. PMID 367367, 4203909.
- 1,3-bisphospho-D-glycerate + H2O -> 3-phospho-D-glycerate + H+ + Pi in the cytosol. MAR04370 (EC 3.6.1.7), encoded by ACYP1 or ACYP2.
- 1,3-bisphospho-D-glycerate -> 2,3-bisphospho-D-glycerate + H+ in the cytosol. MAR04371 (EC 5.4.2.1, 5.4.2.4), encoded by PGAM2 or PGAM1 or BPGM or PGAM4.
- 2,3-bisphospho-D-glycerate + H2O -> 3-phospho-D-glycerate + Pi in the cytosol. MAR04372 (EC 3.1.3.13), encoded by BPGM.
- 1,3-bisphospho-D-glycerate + H+ + NADH <-> GAP + NAD+ + Pi in the cytosol. MAR04373 (EC 1.2.1.12), encoded by GAPDHS or GAPDH. PMID 12027953, 14993695, 3370218, 7144574.
- DHAP + GAP <-> fructose-1,6-bisphosphate in the cytosol. MAR04375 (EC 4.1.2.13), encoded by ALDOC or ALDOB or ALDOA or LOC112694756. PMID 10641038, 10797566, 12417303, 12676688, 1392515, 2752067.
- fructose-1,6-bisphosphate + H2O -> fructose-6-phosphate + Pi in the cytosol. MAR04377 (EC 3.1.3.11), encoded by FBP2 or FBP1. PMID 15295071, 214743, 3032541. Closed in the default model.
- ATP + fructose-6-phosphate -> ADP + fructose-1,6-bisphosphate + H+ in the cytosol. MAR04379 (EC 2.7.1.11), encoded by PFKP or PFKL or PFKM. PMID 12049998, 5667967.
- fructose-6-phosphate + UTP -> fructose-1,6-bisphosphate + H+ + UDP in the cytosol. MAR04301 (EC 2.7.1.11), encoded by PFKP or PFKL or PFKM or CFAP410. PMID 11945275, 4276999.
- fructose-6-phosphate <-> glucose-6-phosphate in the cytosol. MAR04381 (EC 5.3.1.9), encoded by GPI. PMID 2272676, 2843500.
- beta-D-glucose-6-phosphate <-> glucose-6-phosphate in the cytosol. MAR07748 (EC 5.3.1.9), encoded by GPI.
- beta-D-glucose-6-phosphate <-> fructose-6-phosphate in the cytosol. MAR07749 (EC 5.3.1.9), encoded by GPI.
- DHAP <-> GAP in the cytosol. MAR04391 (EC 5.3.1.1), encoded by TPI1. PMID 1168838, 15262334, 15522269, 1959537, 2339591.
- glucose-1-phosphate -> glucose-6-phosphate in the cytosol. MAR04396 (EC 5.4.2.2, 5.4.2.5, 5.4.2.6, 5.2.2.2), encoded by PGM1 or PGM5 or PGM2. PMID 600270. Closed in the default model.
- glucose-6-phosphate + H2O -> glucose + Pi in the endoplasmic reticulum. MAR04521 (EC 3.1.3.9), encoded by G6PC1 or G6PC3 or G6PC2. PMID 12101013, 12485600, 1662952, 6291517, 6321405, 6935637.
- H+ + lipoamide + pyruvate -> CO2 + S-acetyldihydrolipoamide in the mitochondria. MAR06410 (EC 1.2.4.1), encoded by (PDHA1 and PDHB) or (PDHA2 and PDHB). PMID 18032470, 2323578, 2748588.
- CoA + S-acetyldihydrolipoamide -> acetyl-CoA + dihydrolipoamide in the mitochondria. MAR06412 (EC 2.3.1.12), encoded by (DLD and PDHA1 and DLAT and PDHB) or (DLD and DLAT and PDHA2 and PDHB). PMID 12108679, 14741190.
- beta-D-glucose <-> glucose in the cytosol. MAR07745 (EC 5.1.3.3), encoded by GALM.
- ATP + glucose -> ADP + glucose-6-phosphate + H+ in the cytosol. MAR04394 (EC 2.7.1.1, 2.7.1.2, 2.7.1.147), encoded by GCK or HKDC1 or HK1 or ADPGK or HK2 or HK3. PMID 16906315, 7061426, 7150652, 8717435. Closed in the default model.
- ATP + beta-D-glucose -> ADP + beta-D-glucose-6-phosphate + H+ in the cytosol. MAR07746 (EC 2.7.1.1, 2.7.1.2), encoded by GCK or HKDC1 or HK1 or HK2 or HK3. Closed in the default model.
- ADP + beta-D-glucose -> AMP + beta-D-glucose-6-phosphate + H+ in the cytosol. MAR07747 (EC 2.7.1.147), encoded by ADPGK.
- ethanol + H2O2 -> acetaldehyde + 2 H2O in the peroxisome. MAR08360 (EC 1.11.1.6), encoded by CAT.
- ethanol + H+ + NADPH + O2 -> acetaldehyde + 2 H2O + NADP+ in the cytosol. MAR08757, encoded by CYP2E1. Closed in the default model.
- FAD [mitochondria] + sn-glycerol-3-phosphate [cytosol] -> DHAP [cytosol] + FADH2 [mitochondria]. Glycerol-3-Phosphate Dehydrogenase (FAD), Mitochondrial (EC 1.1.99.5), encoded by GPD2. PMID 11385633, 8549872.
- DHAP + erythrose-4-phosphate -> sedoheptulose-1,7-bisphosphate in the cytosol. MAR04355 (EC 4.1.2.13), encoded by ALDOC or ALDOB or ALDOA or LOC112694756. PMID 10214945, 2198022, 4052378, 4084320, 6952783.

Genes: ADHFE1, ADH6, PTGR3, ADH1A, ADH7, ADH1B, ADH5, ADH4, ADH1C, AKR1A1, ACSS2, ACSS3, ACSS1, DLD, PDHX, PDHA1, PDHA2, DLAT, PDHB, LDHB, LDHA, UEVLD, LDHC, LDHAL6A, LDHAL6B, ALDH3B1, ALDH3A1, ALDH3B2, ALDH1A3, ALDH3A2, ALDH2, ALDH1B1, ALDH9A1, ALDH7A1, PFKP, PFKL, PFKM, CFAP410, ALDOC, ALDOB, ALDOA, LOC112694756, PKM, TMEM54, PKLR, HCN3, ENO1, ENO3, ENO2, PGAM2, PGAM1, BPGM, PGAM4, CRISP3, PGK1, MIA3, PGK2, ACYP1, ACYP2, GAPDHS, GAPDH, FBP2, FBP1, GPI, TPI1, GCK, HKDC1, HK1, ADPGK, HK2, HK3, PGM1, PGM5, PGM2, G6PC1, G6PC3, G6PC2, GALM, CAT, CYP2E1, GPD2

Subsystem: Glycolysis / Gluconeogenesis